Methane metabolism in Bifidobacterium animalis subsp lactis HN019
Subsystem of AGORA2 Bifidobacterium animalis subsp lactis HN019, a genome-scale metabolic model of Bifidobacterium animalis subsp lactis HN019, version 2.01. It holds 3 reactions and 3 genes.

- D-arabino-6-Phospho-hex-3-ulose ⇌ D-Fructose 6-phosphate in the cytosol. 6-phospho-3-hexuloisomerase (EC 5.3.1.27), encoded by WP_004219358.1 or BIFLAC_RS07895.
- alpha,beta-Dihydroxyethyl-ThDP + formaldehyde ⇌ glycerone + H+ + Thiamine diphosphate in the cytosol. alpha,beta-Dihydroxyethyl-TPP:formaldehyde glycolaldehydetransferase, encoded by WP_004218838.1.
- formaldehyde + D-xylulose 5-phosphate(2-) ⇌ glycerone + Glyceraldehyde 3-phosphate in the cytosol. D-Xylulose-5-phosphate:formaldehyde glycolaldehydetransferase, encoded by WP_004218838.1.

Genes: WP_004219358.1, BIFLAC_RS07895, WP_004218838.1